Metabolic pathways - Alloalcanivorax xenomutans (part 7 of 8)
KEGG pathway axe01100
Organism: Alloalcanivorax xenomutans (Prokaryotes > Bacteria > other Gammaproteobacteria > Alloalcanivorax)
The steps and any description are KEGG's general ones. This genome's genes are matched to them by orthology.

[Further reactions]
(S)-3-Methyl-2-oxopentanoic acid <=> [Dihydrolipoyllysine-residue (2-methylpropanoyl)transferase] S-(2-methylbutanoyl)dihydrolipoyllysine. (S)-3-Methyl-2-oxopentanoic acid + Enzyme N6-(lipoyl)lysine <=> [Dihydrolipoyllysine-residue (2-methylpropanoyl)transferase] S-(2-methylbutanoyl)dihydrolipoyllysine + CO2 (R04225, EC 1.2.4.4). Catalysed by 2-oxoisovalerate dehydrogenase E1 component subunit alpha: P40_08735; 2-oxoisovalerate dehydrogenase E1 component subunit beta: P40_08730.
(S)-2-Methylbutanoyl-CoA <=> [Dihydrolipoyllysine-residue (2-methylpropanoyl)transferase] S-(2-methylbutanoyl)dihydrolipoyllysine. (S)-2-Methylbutanoyl-CoA + Enzyme N6-(dihydrolipoyl)lysine <=> CoA + [Dihydrolipoyllysine-residue (2-methylpropanoyl)transferase] S-(2-methylbutanoyl)dihydrolipoyllysine (R03174, EC 2.3.1.168). Catalysed by 2-oxoisovalerate dehydrogenase E2 component (dihydrolipoyl transacylase): P40_08725.
D-Fructose 1-phosphate <=> Glycerone phosphate. D-Fructose 1-phosphate <=> Glycerone phosphate + D-Glyceraldehyde (R02568, EC 4.1.2.13). Catalysed by fructose-bisphosphate aldolase, class II: P40_01290.
CTP <=> CMP. CTP + H2O <=> CMP + Diphosphate (R00515, EC 3.6.1.9, 3.6.1.-). Catalysed by nucleoside triphosphate diphosphatase: mazG; nucleoside triphosphate pyrophosphatase: P40_16880.
CMP <=> Cytosine. CMP + H2O <=> Cytosine + D-Ribose 5-phosphate (R00510, EC 3.2.2.10). Catalysed by pyrimidine/purine-5'-nucleotide nucleosidase: P40_15690.
CMP <=> Cytidine. CMP + H2O <=> Cytidine + Orthophosphate (R00511, EC 3.1.3.5). Catalysed by 5'-nucleotidase: P40_10765; 5'/3'-nucleotidase: P40_07790; 5'-nucleotidase / UDP-sugar diphosphatase: P40_03935, P40_11415.
Uracil <=> Cytosine. Cytosine + H2O <=> Uracil + Ammonia (R00974, EC 3.5.4.1). Catalysed by cytosine/creatinine deaminase: P40_01210.
Cytidine <=> Cytosine. Cytidine + Orthophosphate <=> Cytosine + alpha-D-Ribose 1-phosphate (R02296, EC 2.4.2.2). Catalysed by purine/pyrimidine-nucleoside phosphorylase: P40_01195.
CDP <=> CMP. ATP + CMP <=> ADP + CDP (R00512, EC 2.7.4.25). Catalysed by CMP/dCMP kinase: P40_13810.
dCTP <=> dUTP. dCTP + H2O <=> dUTP + Ammonia (R02325, EC 3.5.4.13). Catalysed by dCTP deaminase: dcd (P40_13590).
dUDP <=> dUMP. ATP + dUMP <=> ADP + dUDP (R02098, EC 2.7.4.9). Catalysed by dTMP kinase: P40_13170.
dUTP <=> UTP. UTP + Formate <=> dUTP + CO2 + H2O (R11635, EC 1.1.98.6). Catalysed by ribonucleoside-triphosphate reductase (formate): P40_14220.
CTP <=> dCTP. CTP + Formate <=> dCTP + CO2 + H2O (R11636, EC 1.1.98.6). Catalysed by ribonucleoside-triphosphate reductase (formate): P40_14220.
Glutaconyl-1-CoA <=> Crotonoyl-CoA. Glutaconyl-1-CoA <=> Crotonoyl-CoA + CO2 (R03028, EC 1.3.8.6, 7.2.4.5). Catalysed by carboxybiotin decarboxylase: P40_07280.
D-Lysine <=> 6-Amino-2-oxohexanoate. D-Lysine + 2-Oxo acid <=> 6-Amino-2-oxohexanoate + D-Amino acid (R02851, EC 2.6.1.21). Catalysed by D-alanine transaminase: P40_05080.
L-Serine <=> 5,10-Methylenetetrahydromethanopterin. L-Serine + 5,6,7,8-Tetrahydromethanopterin <=> 5,10-Methylenetetrahydromethanopterin + Glycine + H2O (R09099, EC 2.1.2.1). Catalysed by glycine hydroxymethyltransferase: glyA.
N-Acetyl-D-glucosamine <=> N-Acetyl-alpha-D-glucosamine 1-phosphate. N-Acetyl-D-glucosamine + ATP <=> N-Acetyl-alpha-D-glucosamine 1-phosphate + ADP (R08968, EC 2.7.1.162, 2.7.1.-). Catalysed by N-acetylmuramate 1-kinase: P40_04685.
Chitobiose <=> N-Acetyl-D-glucosamine. Chitobiose + H2O <=> 2 N-Acetyl-D-glucosamine (R00022, EC 3.2.1.52). Catalysed by beta-N-acetylhexosaminidase: P40_08695.
Uroporphyrinogen I <=> Coproporphyrinogen I. Uroporphyrinogen I <=> Coproporphyrinogen I + 4 CO2 (R04972, EC 4.1.1.37). Catalysed by uroporphyrinogen decarboxylase: hemE.
Heme <=> Heme O. Heme + H2O + trans,trans-Farnesyl diphosphate <=> Heme O + Diphosphate (R07411, EC 2.5.1.141). Catalysed by heme o synthase: P40_05355.
Heme O <=> Heme A. Heme O + H2O + 2 Acceptor <=> Heme A + 2 Reduced acceptor (R07412, EC 1.17.99.9). Catalysed by heme a synthase: P40_05360.
Hydroxyproline <=> L-1-Pyrroline-3-hydroxy-5-carboxylate. Hydroxyproline + NAD+ <=> L-1-Pyrroline-3-hydroxy-5-carboxylate + NADH + H+ (R03291, EC 1.5.1.2). Catalysed by pyrroline-5-carboxylate reductase: P40_00455.
Hydroxyproline <=> L-1-Pyrroline-3-hydroxy-5-carboxylate. Hydroxyproline + NADP+ <=> L-1-Pyrroline-3-hydroxy-5-carboxylate + NADPH + H+ (R03293, EC 1.5.1.2). Catalysed by pyrroline-5-carboxylate reductase: P40_00455.
alpha-D-Ribose 1-phosphate <=> D-Ribose 5-phosphate (R01057, EC 5.4.2.2). Catalysed by phosphomannomutase / phosphoglucomutase: P40_08160, P40_08320.
UMP <=> UTP. UTP + H2O <=> UMP + Diphosphate (R00662, EC 3.6.1.9, 3.6.1.-). Catalysed by nucleoside triphosphate diphosphatase: mazG; nucleoside triphosphate pyrophosphatase: P40_16880.
UMP <=> Uridine. UMP + H2O <=> Uridine + Orthophosphate (R00963, EC 3.1.3.5). Catalysed by 5'-nucleotidase: P40_10765; 5'/3'-nucleotidase: P40_07790; 5'-nucleotidase / UDP-sugar diphosphatase: P40_03935, P40_11415.
UMP <=> Uracil. UMP + Diphosphate <=> Uracil + 5-Phospho-alpha-D-ribose 1-diphosphate (R00966, EC 2.4.2.9). Catalysed by uracil phosphoribosyltransferase: upp (P40_04940); pyrimidine operon attenuation protein / uracil phosphoribosyltransferase: P40_00380.
UMP <=> Uracil. UMP + H2O <=> Uracil + D-Ribose 5-phosphate (R12955, EC 3.2.2.10). Catalysed by pyrimidine/purine-5'-nucleotide nucleosidase: P40_15690.
Riboflavin <=> FMN. FMN + H2O <=> Riboflavin + Orthophosphate (R00548, EC 3.1.3.102). Catalysed by FMN hydrolase / 5-amino-6-(5-phospho-D-ribitylamino)uracil phosphatase: P40_19580.
Thiamin diphosphate <=> Thiamin monophosphate. Thiamin diphosphate + H2O <=> Thiamin monophosphate + Orthophosphate (R00615, EC 3.6.1.-). Catalysed by ribosome biogenesis GTPase / thiamine phosphate phosphatase: P40_03585.
Thiamin diphosphate <=> Thiamin triphosphate. Thiamin diphosphate + ADP <=> Thiamin triphosphate + AMP (R11319, EC 2.7.4.3). Catalysed by adenylate kinase: P40_07250.
Inositol 1-phosphate <=> myo-Inositol. Inositol 1-phosphate + H2O <=> myo-Inositol + Orthophosphate (R01185, EC 3.1.3.25). Catalysed by myo-inositol-1(or 4)-monophosphatase: P40_17200.
Triacylated phosphatidyl-myo-inositol dimannoside <=> Triacylated phosphatidyl-myo-inositol trimannoside. GDP-D-mannose + Triacylated phosphatidyl-myo-inositol dimannoside <=> GDP + Triacylated phosphatidyl-myo-inositol trimannoside (R11994, EC 2.4.1.-). Catalysed by alpha-1,6-mannosyltransferase: P40_11685.
Menaquinone <=> Menaquinol. Menaquinone + H+ + NADH <=> Menaquinol + NAD+ (R02964, EC 1.6.5.2). Catalysed by NAD(P)H dehydrogenase (quinone): P40_15775; NAD(P)H dehydrogenase (quinone): P40_08930, P40_15545, P40_19020.
2-Polyprenyl-6-methoxyphenol <=> 2-Polyprenyl-6-methoxy-1,4-benzoquinone. 2-Polyprenyl-6-methoxyphenol + Oxygen <=> 2-Polyprenyl-6-methoxy-1,4-benzoquinone + H2O (R08773, EC 1.14.13.-). Catalysed by 2-octaprenyl-6-methoxyphenol hydroxylase: P40_01365.
2-Polyprenyl-6-methoxy-1,4-benzoquinone <=> 2-Polyprenyl-3-methyl-6-methoxy-1,4-benzoquinone. 2-Polyprenyl-6-methoxy-1,4-benzoquinone + S-Adenosyl-L-methionine <=> 2-Polyprenyl-3-methyl-6-methoxy-1,4-benzoquinone + S-Adenosyl-L-homocysteine (R08774). Catalysed by demethylmenaquinone methyltransferase / 2-methoxy-6-polyprenyl-1,4-benzoquinol methylase: P40_02955.
2-Polyprenyl-3-methyl-6-methoxy-1,4-benzoquinone <=> 2-Polyprenyl-3-methyl-5-hydroxy-6-methoxy-1,4-benzoquinone. 2-Polyprenyl-3-methyl-6-methoxy-1,4-benzoquinone + Reduced acceptor + Oxygen <=> 2-Polyprenyl-3-methyl-5-hydroxy-6-methoxy-1,4-benzoquinone + Acceptor + H2O (R08775, EC 1.14.13.-). Catalysed by 3-demethoxyubiquinol 3-hydroxylase: P40_04795.
Links Ubiquinol and Ubiquinone. 2 Ubiquinol + Oxygen + 4 H+ <=> 2 Ubiquinone + 2 H2O + 4 H+ (R11325, EC 7.1.1.7). Catalysed by cytochrome bd ubiquinol oxidase subunit I: P40_14195, P40_14995; cytochrome bd ubiquinol oxidase subunit II: P40_14190, P40_15000.
Links Ubiquinol and Ubiquinone. 2 Ubiquinol + Oxygen + 8 H+ <=> 2 Ubiquinone + 2 H2O + 8 H+ (R11335, EC 7.1.1.3). Catalysed by cytochrome o ubiquinol oxidase subunit II: P40_04725; cytochrome o ubiquinol oxidase subunit I: P40_04730.
meso-2,6-Diaminoheptanedioate <=> UDP-N-acetylmuramoyl-L-alanyl-gamma-D-glutamyl-meso-2,6-diaminopimelate. ATP + UDP-N-acetylmuramoyl-L-alanyl-D-glutamate + meso-2,6-Diaminoheptanedioate <=> ADP + Orthophosphate + UDP-N-acetylmuramoyl-L-alanyl-gamma-D-glutamyl-meso-2,6-diaminopimelate (R02788, EC 6.3.2.13). Catalysed by UDP-N-acetylmuramoyl-L-alanyl-D-glutamate--2,6-diaminopimelate ligase: P40_16470.
UDP-N-acetylmuramoyl-L-alanyl-gamma-D-glutamyl-meso-2,6-diaminopimelate <=> UDP-N-acetylmuramoyl-L-alanyl-D-glutamyl-6-carboxy-L-lysyl-D-alanyl-D-alanine. ATP + UDP-N-acetylmuramoyl-L-alanyl-gamma-D-glutamyl-meso-2,6-diaminopimelate + D-Alanyl-D-alanine <=> ADP + Orthophosphate + UDP-N-acetylmuramoyl-L-alanyl-D-glutamyl-6-carboxy-L-lysyl-D-alanyl-D-alanine (R04617, EC 6.3.2.10). Catalysed by UDP-N-acetylmuramoyl-tripeptide--D-alanyl-D-alanine ligase: P40_16465.
UDP-N-acetylmuramoyl-L-alanyl-D-glutamyl-6-carboxy-L-lysyl-D-alanyl-D-alanine <=> Undecaprenyl-diphospho-N-acetylmuramoyl-L-alanyl-D-glutamyl-meso-2,6-diaminopimeloyl-D-alanyl-D-alanine. UDP-N-acetylmuramoyl-L-alanyl-D-glutamyl-6-carboxy-L-lysyl-D-alanyl-D-alanine + di-trans,poly-cis-Undecaprenyl phosphate <=> UMP + Undecaprenyl-diphospho-N-acetylmuramoyl-L-alanyl-D-glutamyl-meso-2,6-diaminopimeloyl-D-alanyl-D-alanine (R05630, EC 2.7.8.13). Catalysed by phospho-N-acetylmuramoyl-pentapeptide-transferase: P40_16460.
Undecaprenyl-diphospho-N-acetylmuramoyl-L-alanyl-D-glutamyl-meso-2,6-diaminopimeloyl-D-alanyl-D-alanine <=> Undecaprenyl-diphospho-N-acetylmuramoyl-(N-acetylglucosamine)-L-alanyl-D-glutamyl-meso-2,6-diaminopimeloyl-D-alanyl-D-alanine. Undecaprenyl-diphospho-N-acetylmuramoyl-L-alanyl-D-glutamyl-meso-2,6-diaminopimeloyl-D-alanyl-D-alanine + UDP-N-acetyl-alpha-D-glucosamine <=> Undecaprenyl-diphospho-N-acetylmuramoyl-(N-acetylglucosamine)-L-alanyl-D-glutamyl-meso-2,6-diaminopimeloyl-D-alanyl-D-alanine + UDP (R05032, EC 2.4.1.227). Catalysed by UDP-N-acetylglucosamine--N-acetylmuramyl-(pentapeptide) pyrophosphoryl-undecaprenol N-acetylglucosamine transferase: murG (P40_16445).
UDP-glucose <=> D-Glucose 1-phosphate. UDP-glucose + H2O <=> UMP + D-Glucose 1-phosphate (R00287, EC 3.6.1.9). Catalysed by nucleoside triphosphate diphosphatase: mazG.
D-Glucuronolactone <=> D-Glucarate. D-Glucuronolactone + NAD+ + 2 H2O <=> D-Glucarate + NADH + H+ (R02957, EC 1.2.1.3). Catalysed by aldehyde dehydrogenase (NAD+): P40_07680.
O-Succinyl-L-homoserine <=> L-Homocysteine. O-Succinyl-L-homoserine + Hydrogen sulfide <=> L-Homocysteine + Succinate (R01288, EC 2.5.1.-). Catalysed by O-succinylhomoserine sulfhydrylase: P40_12745.
Indole-3-acetaldehyde <=> Indole-3-acetate. Indole-3-acetaldehyde + NAD+ + H2O <=> Indole-3-acetate + NADH + H+ (R02678, EC 1.2.1.3). Catalysed by aldehyde dehydrogenase (NAD+): P40_07680.
(Indol-3-yl)acetamide <=> Indole-3-acetate. (Indol-3-yl)acetamide + H2O <=> Indole-3-acetate + Ammonia (R03096, EC 3.5.1.4). Catalysed by amidase: P40_00260, P40_01895, P40_10460, P40_18930, P40_19720.
3-Indoleacetonitrile <=> Indole-3-acetate. 3-Indoleacetonitrile + 2 H2O <=> Indole-3-acetate + Ammonia (R03093, EC 3.5.5.1). Catalysed by nitrilase: P40_07670.
4-Hydroxybenzoyl-CoA <=> 4-Hydroxybenzoate. 4-Hydroxybenzoyl-CoA + H2O <=> 4-Hydroxybenzoate + CoA (R01301, EC 3.1.2.23). Catalysed by 4-hydroxybenzoyl-CoA thioesterase: P40_01500, P40_15100.
Phenylacetyl-CoA <=> Phenylacetic acid. Phenylacetyl-CoA + H2O <=> Phenylacetic acid + CoA (R09840, EC 3.1.2.-). Catalysed by acyl-CoA thioesterase: P40_03995.
3-Oxoadipyl-CoA <=> 3-Oxoadipate. Succinyl-CoA + 3-Oxoadipate <=> Succinate + 3-Oxoadipyl-CoA (R02990, EC 2.8.3.6). Catalysed by 3-oxoadipate CoA-transferase, alpha subunit: P40_00225; 3-oxoadipate CoA-transferase, beta subunit: P40_00230.
3,4-Dihydroxyphenylacetaldehyde <=> 3,4-Dihydroxyphenylacetate. 3,4-Dihydroxyphenylacetaldehyde + NAD+ + H2O <=> 3,4-Dihydroxyphenylacetate + NADH + H+ (R03300, EC 1.2.1.39). Catalysed by phenylacetaldehyde dehydrogenase: P40_02465, P40_21335.
3-Hydroxyanthranilate <=> Cinnavalininate. 2 3-Hydroxyanthranilate + 4 Oxygen <=> Cinnavalininate + 2 Superoxide + 2 Hydrogen peroxide + 2 H+ (R02670, EC 1.11.1.6). Catalysed by catalase: P40_20785.
Nicotinate D-ribonucleotide <=> Nicotinate. Nicotinate D-ribonucleotide + Diphosphate + ADP + Orthophosphate <=> Nicotinate + 5-Phospho-alpha-D-ribose 1-diphosphate + ATP + H2O + H+ (R01724, EC 6.3.4.21). Catalysed by nicotinate phosphoribosyltransferase: P40_04350.
Nicotinate <=> Nicotinamide. Nicotinamide + H2O <=> Nicotinate + Ammonia (R01268, EC 3.5.1.19). Catalysed by nicotinamidase/pyrazinamidase: P40_04345.
Nicotinate D-ribonucleotide <=> Deamino-NAD+. Deamino-NAD+ + H2O <=> AMP + Nicotinate D-ribonucleotide (R03004, EC 3.6.1.22, 3.6.1.9). Catalysed by NAD+ diphosphatase: P40_10790; nucleoside triphosphate diphosphatase: mazG.
Nicotinate D-ribonucleotide <=> Nicotinate D-ribonucleoside. Nicotinate D-ribonucleotide + H2O <=> Nicotinate D-ribonucleoside + Orthophosphate (R03346, EC 3.1.3.5). Catalysed by 5'-nucleotidase: P40_10765; 5'/3'-nucleotidase: P40_07790; 5'-nucleotidase / UDP-sugar diphosphatase: P40_03935, P40_11415.
NAD+ <=> NADP+. ATP + NAD+ <=> ADP + NADP+ (R00104, EC 2.7.1.23). Catalysed by NAD+ kinase: ppnK (P40_08600).
NAD+ <=> NADP+. NADPH + NAD+ <=> NADP+ + NADH (R00112, EC 1.6.1.1). Catalysed by NAD(P) transhydrogenase: P40_13555.
NAD+ <=> Nicotinamide. NAD+ + Histone N6-acetyl-L-lysine + H2O <=> Nicotinamide + Histone-L-lysine + O-Acetyl-ADP-ribose + H+ (R10633, EC 2.3.1.286). Catalysed by NAD-dependent protein deacetylase/lipoamidase: P40_13095.
NAD+ <=> Nicotinamide. NAD+ + Protein N6-acetyl-L-lysine + H2O <=> Nicotinamide + Protein lysine + O-Acetyl-ADP-ribose + H+ (R10634, EC 2.3.1.286). Catalysed by NAD-dependent protein deacetylase/lipoamidase: P40_13095.
NAD+ <=> NADP+. NADPH + NAD+ + H+ <=> NADP+ + NADH + H+ (R13176, EC 7.1.1.1). Catalysed by proton-translocating NAD(P)+ transhydrogenase subunit alpha: P40_10925, P40_10930; proton-translocating NAD(P)+ transhydrogenase subunit beta: P40_10920.
dGDP <=> dGMP. ATP + dGMP <=> ADP + dGDP (R02090, EC 2.7.4.8). Catalysed by guanylate kinase: P40_00820.
dCDP <=> dCMP. ATP + dCMP <=> ADP + dCDP (R01665, EC 2.7.4.25). Catalysed by CMP/dCMP kinase: P40_13810.
4-Methyl-2-oxopentanoate <=> L-Leucine. L-Leucine + H2O + NAD+ <=> 4-Methyl-2-oxopentanoate + Ammonia + NADH + H+ (R01088, EC 1.4.1.9). Catalysed by leucine dehydrogenase: P40_08740.
Links Enzyme N6-(lipoyl)lysine + 4-Methyl-2-oxopentanoate and [Dihydrolipoyllysine-residue (2-methylpropanoyl)transferase] S-(3-methylbutanoyl)dihydrolipoyllysine. 4-Methyl-2-oxopentanoate + Enzyme N6-(lipoyl)lysine <=> [Dihydrolipoyllysine-residue (2-methylpropanoyl)transferase] S-(3-methylbutanoyl)dihydrolipoyllysine + CO2 (R01702, EC 1.2.4.4). Catalysed by 2-oxoisovalerate dehydrogenase E1 component subunit alpha: P40_08735; 2-oxoisovalerate dehydrogenase E1 component subunit beta: P40_08730.
L-Alanine <=> D-Alanine (R00401, EC 5.1.1.1). Catalysed by alanine racemase: P40_03745.
4-Guanidinobutanamide <=> 4-Guanidinobutanoate. 4-Guanidinobutanamide + H2O <=> 4-Guanidinobutanoate + Ammonia (R03180, EC 3.5.1.4). Catalysed by amidase: P40_00260, P40_01895, P40_10460, P40_18930, P40_19720.
D-Arginine <=> 5-Guanidino-2-oxopentanoate. D-Arginine + 2-Oxo acid <=> 5-Guanidino-2-oxopentanoate + D-Amino acid (R02924, EC 2.6.1.21). Catalysed by D-alanine transaminase: P40_05080.
Indole <=> L-Tryptophan. L-Serine + Indole <=> L-Tryptophan + H2O (R00674, EC 4.2.1.20). Catalysed by tryptophan synthase alpha chain: P40_12775; tryptophan synthase beta chain: P40_12780; tryptophan synthase beta chain: P40_09385.
3-Dehydroshikimate <=> Shikimate. Shikimate + PQQ <=> 3-Dehydroshikimate + PQQH2 (R02415, EC 1.1.5.8). Catalysed by quinate dehydrogenase (quinone): P40_06280.
Pyridoxal phosphate <=> Pyridoxamine phosphate. Pyridoxamine phosphate + H2O + Oxygen <=> Pyridoxal phosphate + Ammonia + Hydrogen peroxide (R00277, EC 1.4.3.5). Catalysed by pyridoxamine 5'-phosphate oxidase: P40_03420.
D-Gluconic acid <=> D-Glucono-1,5-lactone. D-Glucono-1,5-lactone + H2O <=> D-Gluconic acid (R01519, EC 3.1.1.17). Catalysed by gluconolactonase: P40_07665, P40_15360.
D-Glucono-1,5-lactone <=> D-Glucose. D-Glucose + Ubiquinone <=> D-Glucono-1,5-lactone + Ubiquinol (R06620, EC 1.1.5.2). Catalysed by quinoprotein glucose dehydrogenase: P40_02435, P40_15830.
Androsta-1,4-diene-3,17-dione <=> 9alpha-Hydroxyandrosta-1,4-diene-3,17-dione. Androsta-1,4-diene-3,17-dione + 2 Reduced ferredoxin + 2 H+ + Oxygen <=> 9alpha-Hydroxyandrosta-1,4-diene-3,17-dione + 2 Oxidized ferredoxin + H2O (R09860, EC 1.14.15.30). Catalysed by 3-ketosteroid 9alpha-monooxygenase subunit A: P40_21405.
Thymine <=> Thymidine. Thymidine + Orthophosphate <=> Thymine + 2-Deoxy-D-ribose 1-phosphate (R01570, EC 2.4.2.2). Catalysed by purine/pyrimidine-nucleoside phosphorylase: P40_01195.
dTTP <=> dTMP. dTTP + H2O <=> dTMP + Diphosphate (R11323, EC 3.6.1.9, 3.6.1.-). Catalysed by nucleoside triphosphate diphosphatase: mazG; nucleoside triphosphate pyrophosphatase: P40_16880.
dTMP <=> Thymine. dTMP + H2O <=> Thymine + 2-Deoxy-D-ribose 1-phosphate (R12956, EC 3.2.2.10). Catalysed by pyrimidine/purine-5'-nucleotide nucleosidase: P40_15690.
Thymidine <=> dTMP. dTMP + H2O <=> Thymidine + Orthophosphate (R01569, EC 3.1.3.5). Catalysed by 5'-nucleotidase: P40_10765; 5'/3'-nucleotidase: P40_07790; 5'-nucleotidase / UDP-sugar diphosphatase: P40_03935, P40_11415.
7,8-Diaminononanoate <=> 8-Amino-7-(carboxyamino)nonanoate. 7,8-Diaminononanoate + CO2 <=> 8-Amino-7-(carboxyamino)nonanoate (R12933, EC 6.3.3.3). Catalysed by dethiobiotin synthetase: P40_19240.
Pimeloyl-CoA <=> 6-Carboxyhex-2-enoyl-CoA. Pimeloyl-CoA + NAD+ <=> 6-Carboxyhex-2-enoyl-CoA + NADH + H+ (R05311, EC 1.3.1.62). Catalysed by pimeloyl-CoA dehydrogenase small subunit: P40_07835.
3-Hydroxypimeloyl-CoA <=> 3-Oxopimeloyl-CoA. 3-Hydroxypimeloyl-CoA + NAD+ <=> 3-Oxopimeloyl-CoA + NADH + H+ (R05305, EC 1.1.1.35). Catalysed by 3-hydroxyacyl-CoA dehydrogenase / enoyl-CoA hydratase / 3-hydroxybutyryl-CoA epimerase: P40_13525; 3-hydroxyacyl-CoA dehydrogenase / enoyl-CoA hydratase / 3-hydroxybutyryl-CoA epimerase / enoyl-CoA isomerase: fadB; 3-hydroxyacyl-CoA dehydrogenase: P40_07825.
3-Oxopimeloyl-CoA <=> Glutaryl-CoA. 3-Oxopimeloyl-CoA + CoA <=> Glutaryl-CoA + Acetyl-CoA (R05586, EC 2.3.1.16). Catalysed by acetyl-CoA acyltransferase: P40_00615, P40_06460, fadA.
Biotin <=> Biotinyl-5'-AMP. ATP + Biotin <=> Diphosphate + Biotinyl-5'-AMP (R01074, EC 6.3.4.15). Catalysed by BirA family transcriptional regulator, biotin operon repressor / biotin---[acetyl-CoA-carboxylase] ligase: P40_18365.
Biotinyl-5'-AMP <=> Holo-[carboxylase]. Biotinyl-5'-AMP + Apo-[carboxylase] <=> AMP + Holo-[carboxylase] (R05145, EC 6.3.4.15). Catalysed by BirA family transcriptional regulator, biotin operon repressor / biotin---[acetyl-CoA-carboxylase] ligase: P40_18365.
(S)-Ureidoglycolate <=> Urea. (S)-Ureidoglycolate <=> Glyoxylate + Urea (R00776, EC 4.3.2.3). Catalysed by ureidoglycolate lyase: P40_19055.
Urea <=> Urea-1-carboxylate. ATP + Urea + HCO3- <=> ADP + Orthophosphate + Urea-1-carboxylate (R00774, EC 6.3.4.6). Catalysed by urea/guanidine carboxylase: P40_03480, P40_05525.
Urea-1-carboxylate <=> CO2. Urea-1-carboxylate + H2O <=> 2 CO2 + 2 Ammonia (R00005, EC 3.5.1.54). Catalysed by allophanate hydrolase: P40_03485.
HCO3- <=> CO2. HCO3- + H+ <=> CO2 + H2O (R10092, EC 4.2.1.1). Catalysed by carbonic anhydrase: P40_20000.
S-Adenosyl-L-homocysteine <=> S-Inosyl-L-homocysteine. S-Adenosyl-L-homocysteine + H2O <=> S-Inosyl-L-homocysteine + Ammonia (R00193, EC 3.5.4.28). Catalysed by 5-methylthioadenosine/S-adenosylhomocysteine deaminase: P40_13840, P40_15610.
7,8-Dihydrobiopterin <=> Biopterin. 7,8-Dihydrobiopterin + NADP+ <=> Biopterin + NADPH + H+ (R12644, EC 1.5.1.33). Catalysed by pteridine reductase: P40_04625.
Tetrahydrobiopterin <=> Biopterin. Tetrahydrobiopterin + 2 NADP+ <=> Biopterin + 2 NADPH + 2 H+ (R01812, EC 1.5.1.33). Catalysed by pteridine reductase: P40_04625.
4a-Hydroxytetrahydrobiopterin <=> Dihydrobiopterin. 4a-Hydroxytetrahydrobiopterin <=> Dihydrobiopterin + H2O (R04734, EC 4.2.1.96). Catalysed by 4a-hydroxytetrahydrobiopterin dehydratase: P40_19280.
Tetrahydrobiopterin <=> 7,8-Dihydrobiopterin. Tetrahydrobiopterin + NADP+ <=> 7,8-Dihydrobiopterin + NADPH + H+ (R11765, EC 1.5.1.3, 1.5.1.33). Catalysed by dihydrofolate reductase: P40_02170; pteridine reductase: P40_04625.
L-Ornithine <=> L-Proline. L-Ornithine <=> L-Proline + Ammonia (R00671, EC 4.3.1.12). Catalysed by ornithine cyclodeaminase: P40_19150.
O-Acetyl-L-serine <=> S-Sulfo-L-cysteine. O-Acetyl-L-serine + Thiosulfate <=> S-Sulfo-L-cysteine + Acetate (R03132, EC 2.5.1.144). Catalysed by S-sulfo-L-cysteine synthase (O-acetyl-L-serine-dependent): P40_07165.
Ectoine <=> 5-Hydroxyectoine. Ectoine + 2-Oxoglutarate + Oxygen <=> 5-Hydroxyectoine + Succinate + CO2 (R08050, EC 1.14.11.55). Catalysed by ectoine hydroxylase: P40_20965.
Sphinganine <=> Dihydroceramide. Dihydroceramide + H2O <=> Fatty acid + Sphinganine (R06518, EC 3.5.1.23). Catalysed by neutral ceramidase: P40_12080.
Phytosphingosine <=> Phytoceramide. Phytoceramide + H2O <=> Fatty acid + Phytosphingosine (R06528, EC 3.5.1.23). Catalysed by neutral ceramidase: P40_12080.
Reduced FMN <=> Prenylated FMNH2. Dimethylallyl phosphate + Reduced FMN <=> Prenylated FMNH2 + Orthophosphate (R11225, EC 2.5.1.129). Catalysed by flavin prenyltransferase: P40_05010.
Methylamine <=> Formaldehyde. Methylamine + H2O + 2 Amicyanin <=> Formaldehyde + Ammonia + 2 Reduced amicyanin + 2 H+ (R00606, EC 1.4.9.1). Catalysed by methylamine dehydrogenase light chain: P40_02480; methylamine dehydrogenase heavy chain: P40_02495.
S-(Hydroxymethyl)glutathione <=> S-Formylglutathione. S-(Hydroxymethyl)glutathione + NAD+ <=> S-Formylglutathione + NADH + H+ (R06983, EC 1.1.1.284). Catalysed by S-(hydroxymethyl)glutathione dehydrogenase / alcohol dehydrogenase: P40_01235.
S-Formylglutathione <=> Formate. S-Formylglutathione + H2O <=> Formate + Glutathione (R00527, EC 3.1.2.12). Catalysed by S-formylglutathione hydrolase: P40_01230.
Molybdoenzyme molybdenum cofactor <=> Guanylyl molybdenum cofactor. Molybdoenzyme molybdenum cofactor + GTP <=> Guanylyl molybdenum cofactor + Diphosphate (R11581, EC 2.7.7.77). Catalysed by molybdenum cofactor guanylyltransferase: P40_02775.
Molybdoenzyme molybdenum cofactor <=> Cytidylyl molybdenum cofactor. Molybdoenzyme molybdenum cofactor + CTP <=> Cytidylyl molybdenum cofactor + Diphosphate (R11582, EC 2.7.7.76). Catalysed by molybdenum cofactor cytidylyltransferase: P40_17105.
Ureidoacrylate <=> Aminoacrylate. Ureidoacrylate + H2O <=> Aminoacrylate + Carbamate (R09980, EC 3.5.1.110). Catalysed by ureidoacrylate peracid hydrolase: P40_15620, P40_18980.
Propanoate <=> Propanoyl-CoA. ATP + Propanoate + CoA <=> ADP + Orthophosphate + Propanoyl-CoA (R00920, EC 6.2.1.13). Catalysed by acetate---CoA ligase (ADP-forming): P40_07920, P40_11645, P40_13490.
Propanoate <=> Propanoyl-CoA. ATP + Propanoate + CoA <=> AMP + Diphosphate + Propanoyl-CoA (R00925, EC 6.2.1.1, 6.2.1.17). Catalysed by acetyl-CoA synthetase: P40_02460, P40_18560; propionyl-CoA synthetase: prpE (P40_15220).
D-Tagatose 6-phosphate <=> D-Tagatose 1,6-bisphosphate. D-Tagatose 6-phosphate + ATP <=> D-Tagatose 1,6-bisphosphate + ADP (R03236, EC 2.7.1.11). Catalysed by ATP-dependent phosphofructokinase / diphosphate-dependent phosphofructokinase: P40_04990.
myo-Inositol 4-phosphate <=> myo-Inositol. myo-Inositol 4-phosphate + H2O <=> myo-Inositol + Orthophosphate (R01186, EC 3.1.3.25). Catalysed by myo-inositol-1(or 4)-monophosphatase: P40_17200.
N-Carbamoylputrescine <=> Putrescine. N-Carbamoylputrescine + H2O <=> Putrescine + CO2 + Ammonia (R01152, EC 3.5.1.53). Catalysed by N-carbamoylputrescine amidase: P40_08865.
4-Aminobutyraldehyde <=> 4-Aminobutanoate. 4-Aminobutyraldehyde + NADP+ + H2O <=> 4-Aminobutanoate + NADPH + H+ (R01986, EC 1.2.1.3). Catalysed by aldehyde dehydrogenase (NAD+): P40_07680.
4-Aminobutyraldehyde <=> 4-Aminobutanoate. 4-Aminobutyraldehyde + NAD+ + H2O <=> 4-Aminobutanoate + NADH + H+ (R02549, EC 1.2.1.3). Catalysed by aldehyde dehydrogenase (NAD+): P40_07680.
3,4-Dihydroxymandelaldehyde <=> 3,4-Dihydroxyphenylethyleneglycol. 3,4-Dihydroxyphenylethyleneglycol + NAD+ <=> 3,4-Dihydroxymandelaldehyde + NADH + H+ (R04880, EC 1.1.1.1). Catalysed by S-(hydroxymethyl)glutathione dehydrogenase / alcohol dehydrogenase: P40_01235; alcohol dehydrogenase, propanol-preferring: P40_07750, P40_12040.
Creatinine <=> Creatine. Creatinine + H2O <=> Creatine (R01884, EC 3.5.2.10). Catalysed by creatinine amidohydrolase: P40_18950.
Creatinine <=> N-Methylhydantoin. Creatinine + H2O <=> N-Methylhydantoin + Ammonia (R02922, EC 3.5.4.21). Catalysed by cytosine/creatinine deaminase: P40_01210.
N-Methylhydantoin <=> N-Carbamoylsarcosine. ATP + N-Methylhydantoin + 2 H2O <=> ADP + Orthophosphate + N-Carbamoylsarcosine (R03187, EC 3.5.2.14). Catalysed by N-methylhydantoinase A: P40_01055; N-methylhydantoinase B: P40_15295.
L-Glutamate 5-semialdehyde <=> L-Glutamate. L-Glutamate 5-semialdehyde + NAD+ + H2O <=> L-Glutamate + NADH + H+ (R00245, EC 1.2.1.88). Catalysed by RHH-type transcriptional regulator, proline utilization regulon repressor / proline dehydrogenase / delta 1-pyrroline-5-carboxylate dehydrogenase: P40_19160.
3'-Phosphoadenylyl sulfate <=> Adenylyl sulfate. 3'-Phosphoadenylyl sulfate + H2O <=> Adenylyl sulfate + Orthophosphate (R00508, EC 3.1.3.7). Catalysed by 3'(2'), 5'-bisphosphate nucleotidase: P40_02550.
sn-Glycerol 3-phosphate <=> Glycerone phosphate. sn-Glycerol 3-phosphate + NAD+ <=> Glycerone phosphate + NADH + H+ (R00842, EC 1.1.1.94). Catalysed by glycerol-3-phosphate dehydrogenase (NAD(P)+): P40_12900.
sn-Glycerol 3-phosphate <=> Glycerone phosphate. sn-Glycerol 3-phosphate + NADP+ <=> Glycerone phosphate + NADPH + H+ (R00844, EC 1.1.1.94). Catalysed by glycerol-3-phosphate dehydrogenase (NAD(P)+): P40_12900.
sn-Glycerol 3-phosphate <=> Glycerol. ATP + Glycerol <=> ADP + sn-Glycerol 3-phosphate (R00847, EC 2.7.1.30). Catalysed by glycerol kinase: P40_15325.
sn-Glycerol 3-phosphate <=> Glycerone phosphate. sn-Glycerol 3-phosphate + FAD <=> Glycerone phosphate + FADH2 (R00848, EC 1.1.5.3). Catalysed by glycerol-3-phosphate dehydrogenase: P40_11225.
sn-Glycerol 3-phosphate <=> 1-Acyl-sn-glycerol 3-phosphate. Acyl phosphate + sn-Glycerol 3-phosphate <=> 1-Acyl-sn-glycerol 3-phosphate + Orthophosphate (R12241, EC 2.3.1.275). Catalysed by acyl phosphate:glycerol-3-phosphate acyltransferase: P40_04605.
Acylglycerone phosphate <=> O-Alkylglycerone phosphate. Acylglycerone phosphate + Long-chain alcohol <=> O-Alkylglycerone phosphate + Long-chain acid anion (R04311, EC 2.5.1.26). Catalysed by alkyldihydroxyacetonephosphate synthase: P40_11230.
1-Organyl-2-lyso-sn-glycero-3-phosphocholine <=> 1-Radyl-2-acyl-sn-glycero-3-phosphocholine. 1-Radyl-2-acyl-sn-glycero-3-phosphocholine + H2O <=> 1-Organyl-2-lyso-sn-glycero-3-phosphocholine + Carboxylate (R07387, EC 3.1.1.4). Catalysed by phospholipase A1/A2: P40_04355; TAG lipase / steryl ester hydrolase / phospholipase A2 / LPA acyltransferase: P40_13605.
1,2-Diacyl-sn-glycerol <=> Phosphatidate. ATP + 1,2-Diacyl-sn-glycerol <=> ADP + Phosphatidate (R02240, EC 2.7.1.107). Catalysed by diacylglycerol kinase (ATP): P40_16725.
3-(Methylthio)propanoate <=> 1,2-Dihydroxy-5-(methylthio)pent-1-en-3-one. 1,2-Dihydroxy-5-(methylthio)pent-1-en-3-one + Oxygen <=> 3-(Methylthio)propanoate + Formate + CO (R07363, EC 1.13.11.53). Catalysed by 1,2-dihydroxy-3-keto-5-methylthiopentene dioxygenase: P40_10730.
Phytic acid <=> D-myo-Inositol 1,2,4,5,6-pentakisphosphate. Phytic acid + H2O <=> D-myo-Inositol 1,2,4,5,6-pentakisphosphate + Orthophosphate (R03371, EC 3.1.3.8). Catalysed by 3-phytase: P40_19745.
CDP-diacylglycerol <=> Phosphatidylglycerophosphate. CDP-diacylglycerol + sn-Glycerol 3-phosphate <=> CMP + Phosphatidylglycerophosphate (R01801, EC 2.7.8.5). Catalysed by CDP-diacylglycerol---glycerol-3-phosphate 3-phosphatidyltransferase: P40_09730.
Phosphatidylglycerophosphate <=> Phosphatidylglycerol. Phosphatidylglycerophosphate + H2O <=> Phosphatidylglycerol + Orthophosphate (R02029, EC 3.1.3.27). Catalysed by phosphatidylglycerophosphatase A: P40_04075.
Cardiolipin <=> Phosphatidylglycerol. 2 Phosphatidylglycerol <=> Cardiolipin + Glycerol (R07390, EC 2.7.8.-). Catalysed by cardiolipin synthase A/B: P40_14540.
D-Glucose 6-phosphate <=> D-Fructose 6-phosphate (R00771, EC 5.3.1.9). Catalysed by glucose-6-phosphate isomerase: P40_08155.
